Metabolic pathways - Achromobacter xylosoxidans NCTC10807 (part 5 of 10)
KEGG pathway axx01100
Organism: Achromobacter xylosoxidans NCTC10807 (Prokaryotes > Bacteria > Betaproteobacteria > Achromobacter)
Genes are placed on KEGG's reference pathway by orthology. The organism may not use every step.

Methionine biosynthesis, aspartate => homoserine => methionine (module M00017, partly present):
(8) L-Cystathionine <=> L-Homocysteine. L-Cystathionine + H2O <=> L-Homocysteine + Ammonia + Pyruvate (R01286, EC 4.4.1.13). Catalysed by cysteine-S-conjugate beta-lyase: metC_1 (ERS451415_00127), metC_2 (ERS451415_02924), metC_3 (ERS451415_03004), metC_4 (ERS451415_06181).
(9) L-Homocysteine <=> L-Methionine. 5-Methyltetrahydrofolate + L-Homocysteine <=> Tetrahydrofolate + L-Methionine (R00946, EC 2.1.1.13). Catalysed by 5-methyltetrahydrofolate--homocysteine methyltransferase: metH (ERS451415_00509). Alternatively: 5-Methyltetrahydropteroyltri-L-glutamate + L-Homocysteine <=> Tetrahydropteroyltri-L-glutamate + L-Methionine (R04405, EC 2.1.1.14). Catalysed by 5-methyltetrahydropteroyltriglutamate--homocysteine methyltransferase: metE (ERS451415_01748), xecA1 (ERS451415_03376).

Reductive citrate cycle (Arnon-Buchanan cycle) (module M00173, partly present):
(1) Acetyl-CoA <=> Pyruvate. Reaction R01196 or R10866. No gene is listed for this step.
(2) Pyruvate <=> Phosphoenolpyruvate. ATP + Pyruvate + H2O <=> AMP + Phosphoenolpyruvate + Orthophosphate (R00199, EC 2.7.9.2). Catalysed by pyruvate, water dikinase: ppsA_2 (ERS451415_02498).
(3) Phosphoenolpyruvate <=> Oxaloacetate. Orthophosphate + Oxaloacetate <=> H2O + Phosphoenolpyruvate + CO2 (R00345, EC 4.1.1.31). Catalysed by phosphoenolpyruvate carboxylase: ppc (ERS451415_05637).
(4) Oxaloacetate <=> (S)-Malate. Reaction R00342 (mdh_2), as in step 10 of module M00009.
(5) (S)-Malate <=> Fumarate. Reaction R01082 (fumB, fumC), as in step 9 of module M00009.
(6) Fumarate <=> Succinate. Reaction R02164 (sdhA, sdhB, sdhC, sdhD), as in step 8 of module M00009.
(7) Succinate <=> Succinyl-CoA. Reaction R00405 (sucD, sucC), as in step 7 of module M00009.
(8) Succinyl-CoA <=> 2-Oxoglutarate. Reaction R01197. No gene is listed for this step.
(9) 2-Oxoglutarate <=> Isocitrate. Reaction R00267 (icd_1, icd_2), as in step 3 of module M00009.
(10) Isocitrate <=> cis-Aconitate. Reaction R01900 (citB_1, citB_2, acnB), as in step 2 of module M00009.
(11) cis-Aconitate <=> Citrate. Reaction R01325 (citB_1, citB_2, acnB), as in step 2 of module M00009.
(12) Citrate <=> (3S)-Citryl-CoA. Reaction R01322. No gene is listed for this step.
(13) (3S)-Citryl-CoA <=> Oxaloacetate + Acetyl-CoA. Reaction R00354. No gene is listed for this step.

Riboflavin biosynthesis, plants and bacteria, GTP => riboflavin/FMN/FAD (module M00125, partly present):
(1) GTP <=> 2,5-Diamino-6-(5-phospho-D-ribosylamino)pyrimidin-4(3H)-one. GTP + 4 H2O <=> Formate + 2,5-Diamino-6-(5-phospho-D-ribosylamino)pyrimidin-4(3H)-one + 2 Orthophosphate (R00425, EC 3.5.4.25). Catalysed by 3,4-dihydroxy 2-butanone 4-phosphate synthase / GTP cyclohydrolase II: ribB_2 (ERS451415_05327).
(2) 2,5-Diamino-6-(5-phospho-D-ribosylamino)pyrimidin-4(3H)-one <=> 5-Amino-6-(5'-phosphoribosylamino)uracil. 2,5-Diamino-6-(5-phospho-D-ribosylamino)pyrimidin-4(3H)-one + H2O <=> 5-Amino-6-(5'-phosphoribosylamino)uracil + Ammonia (R03459, EC 3.5.4.26). Catalysed by diaminohydroxyphosphoribosylaminopyrimidine deaminase / 5-amino-6-(5-phosphoribosylamino)uracil reductase: ribD (ERS451415_00686).
(3) 5-Amino-6-(5'-phosphoribosylamino)uracil <=> 5-Amino-6-(5'-phospho-D-ribitylamino)uracil. 5-Amino-6-(5'-phospho-D-ribitylamino)uracil + NADP+ <=> 5-Amino-6-(5'-phosphoribosylamino)uracil + NADPH + H+ (R03458, EC 1.1.1.193). Catalysed by diaminohydroxyphosphoribosylaminopyrimidine deaminase / 5-amino-6-(5-phosphoribosylamino)uracil reductase: ribD.
(4) 5-Amino-6-(5'-phospho-D-ribitylamino)uracil <=> 5-Amino-6-(1-D-ribitylamino)uracil. Reaction R07280. No gene is listed for this step.
(5) New starting compound: D-Ribulose 5-phosphate <=> L-3,4-Dihydroxybutan-2-one 4-phosphate. D-Ribulose 5-phosphate <=> L-3,4-Dihydroxybutan-2-one 4-phosphate + Formate (R07281, EC 4.1.99.12). Catalysed by 3,4-dihydroxy 2-butanone 4-phosphate synthase: ribB_1 (ERS451415_00060); 3,4-dihydroxy 2-butanone 4-phosphate synthase / GTP cyclohydrolase II: ribB_2.
(6) 5-Amino-6-(1-D-ribitylamino)uracil + L-3,4-Dihydroxybutan-2-one 4-phosphate <=> 6,7-Dimethyl-8-(D-ribityl)lumazine. 5-Amino-6-(1-D-ribitylamino)uracil + L-3,4-Dihydroxybutan-2-one 4-phosphate <=> 6,7-Dimethyl-8-(D-ribityl)lumazine + 2 H2O + Orthophosphate (R04457, EC 2.5.1.78). Catalysed by 6,7-dimethyl-8-ribityllumazine synthase: ribH (ERS451415_05326).
(7) 6,7-Dimethyl-8-(D-ribityl)lumazine <=> Riboflavin. 2 6,7-Dimethyl-8-(D-ribityl)lumazine <=> Riboflavin + 5-Amino-6-(1-D-ribitylamino)uracil (R00066, EC 2.5.1.9). Catalysed by riboflavin synthase: ribE (ERS451415_02339).
(8) Riboflavin <=> FMN. ATP + Riboflavin <=> ADP + FMN (R00549, EC 2.7.1.26). Catalysed by riboflavin kinase / FMN adenylyltransferase: ribF (ERS451415_03879).
(9) FMN <=> FAD. ATP + FMN <=> Diphosphate + FAD (R00161, EC 2.7.7.2). Catalysed by riboflavin kinase / FMN adenylyltransferase: ribF.

Pentose phosphate pathway (Pentose phosphate cycle) (module M00004, partly present):
(1) beta-D-Glucose 6-phosphate <=> D-Glucono-1,5-lactone 6-phosphate. Reaction R02736 or R10907. No gene is listed for this step.
(2) D-Glucono-1,5-lactone 6-phosphate <=> 6-Phospho-D-gluconate. D-Glucono-1,5-lactone 6-phosphate + H2O <=> 6-Phospho-D-gluconate (R02035, EC 3.1.1.31). Catalysed by 6-phosphogluconolactonase: ERS451415_04676.
(3) 6-Phospho-D-gluconate <=> D-Ribulose 5-phosphate. Reaction R01528 or R10221. No gene is listed for this step.
(4) D-Ribulose 5-phosphate <=> D-Xylulose 5-phosphate. Reaction R01529 (rpe), as in step 4 of module M00007.
(5) From the product of step 3: D-Ribulose 5-phosphate <=> D-Ribose 5-phosphate. Reaction R01056 (rpiA), as in step 5 of module M00007.
(6) D-Ribose 5-phosphate + D-Xylulose 5-phosphate <=> Sedoheptulose 7-phosphate + D-Glyceraldehyde 3-phosphate. Reaction R01641 (dxs_2, tktB, tktA), as in step 3 of module M00007.
(7) Sedoheptulose 7-phosphate + D-Glyceraldehyde 3-phosphate <=> D-Erythrose 4-phosphate + D-Fructose 6-phosphate. Reaction R08575 (tal), as in step 2 of module M00007.
(8) D-Erythrose 4-phosphate + D-Xylulose 5-phosphate <=> D-Fructose 6-phosphate + D-Glyceraldehyde 3-phosphate. Reaction R01067 (dxs_2, tktB, tktA), as in step 1 of module M00007.
(9) D-Fructose 6-phosphate <=> alpha-D-Glucose 6-phosphate. alpha-D-Glucose 6-phosphate <=> D-Fructose 6-phosphate (R13199, EC 5.3.1.9). Catalysed by glucose-6-phosphate isomerase: pgiB (ERS451415_04225), pgi_1 (ERS451415_04351), pgi_2 (ERS451415_05390).
(10) alpha-D-Glucose 6-phosphate <=> beta-D-Glucose 6-phosphate (R02739, EC 5.3.1.9). Catalysed by glucose-6-phosphate isomerase: pgiB, pgi_1, pgi_2.

C5 isoprenoid biosynthesis, non-mevalonate pathway (module M00096, partly present):
(1) D-Glyceraldehyde 3-phosphate + Pyruvate <=> 1-Deoxy-D-xylulose 5-phosphate. Pyruvate + D-Glyceraldehyde 3-phosphate <=> 1-Deoxy-D-xylulose 5-phosphate + CO2 (R05636, EC 2.2.1.7). Catalysed by 1-deoxy-D-xylulose-5-phosphate synthase: dxs_1 (ERS451415_01711).
(2) 1-Deoxy-D-xylulose 5-phosphate <=> 2-C-Methyl-D-erythritol 4-phosphate. 2-C-Methyl-D-erythritol 4-phosphate + NADP+ <=> 1-Deoxy-D-xylulose 5-phosphate + NADPH + H+ (R05688, EC 1.1.1.267). Catalysed by 1-deoxy-D-xylulose-5-phosphate reductoisomerase: dxr (ERS451415_02486).
(3) 2-C-Methyl-D-erythritol 4-phosphate <=> 4-(Cytidine 5'-diphospho)-2-C-methyl-D-erythritol. 2-C-Methyl-D-erythritol 4-phosphate + CTP <=> 4-(Cytidine 5'-diphospho)-2-C-methyl-D-erythritol + Diphosphate (R05633, EC 2.7.7.60). Catalysed by 2-C-methyl-D-erythritol 4-phosphate cytidylyltransferase: ispD (ERS451415_01390).
(4) 4-(Cytidine 5'-diphospho)-2-C-methyl-D-erythritol <=> 2-Phospho-4-(cytidine 5'-diphospho)-2-C-methyl-D-erythritol. 4-(Cytidine 5'-diphospho)-2-C-methyl-D-erythritol + ATP <=> 2-Phospho-4-(cytidine 5'-diphospho)-2-C-methyl-D-erythritol + ADP (R05634, EC 2.7.1.148). Catalysed by 4-diphosphocytidyl-2-C-methyl-D-erythritol kinase: ispE (ERS451415_05365).
(5) 2-Phospho-4-(cytidine 5'-diphospho)-2-C-methyl-D-erythritol <=> 2-C-Methyl-D-erythritol 2,4-cyclodiphosphate. 2-Phospho-4-(cytidine 5'-diphospho)-2-C-methyl-D-erythritol <=> 2-C-Methyl-D-erythritol 2,4-cyclodiphosphate + CMP (R05637, EC 4.6.1.12). Catalysed by 2-C-methyl-D-erythritol 2,4-cyclodiphosphate synthase: ispF (ERS451415_01391).
(6) 2-C-Methyl-D-erythritol 2,4-cyclodiphosphate <=> 1-Hydroxy-2-methyl-2-butenyl 4-diphosphate. 2-C-Methyl-D-erythritol 2,4-cyclodiphosphate + 2 Reduced ferredoxin <=> 1-Hydroxy-2-methyl-2-butenyl 4-diphosphate + H2O + 2 Oxidized ferredoxin (R08689, EC 1.17.7.1). Catalysed by (E)-4-hydroxy-3-methylbut-2-enyl-diphosphate synthase: ispG (ERS451415_01979). Alternatively: 1-Hydroxy-2-methyl-2-butenyl 4-diphosphate + H2O + Oxidized flavodoxin <=> 2-C-Methyl-D-erythritol 2,4-cyclodiphosphate + Reduced flavodoxin (R10859, EC 1.17.7.3). Catalysed by (E)-4-hydroxy-3-methylbut-2-enyl-diphosphate synthase: ispG.
(7) 1-Hydroxy-2-methyl-2-butenyl 4-diphosphate <=> Isopentenyl diphosphate. 1-Hydroxy-2-methyl-2-butenyl 4-diphosphate + 2 Reduced ferredoxin + 2 H+ <=> Isopentenyl diphosphate + 2 Oxidized ferredoxin + H2O (R05884, EC 1.17.7.4). Catalysed by 4-hydroxy-3-methylbut-2-en-1-yl diphosphate reductase: ispH (ERS451415_01664).
(8) Isopentenyl diphosphate <=> Dimethylallyl diphosphate. Reaction R01123. No gene is listed for this step.

Phenylacetate degradation, phenylaxetate => acetyl-CoA/succinyl-CoA (module M00878, partly present):
(1) Phenylacetic acid <=> Phenylacetyl-CoA. ATP + Phenylacetic acid + CoA <=> AMP + Diphosphate + Phenylacetyl-CoA (R02539, EC 6.2.1.30). Catalysed by phenylacetate-CoA ligase: paaK_1 (ERS451415_01656).
(2) Phenylacetyl-CoA <=> 2-(1,2-Epoxy-1,2-dihydrophenyl)acetyl-CoA. Phenylacetyl-CoA + Oxygen + NADPH + H+ <=> 2-(1,2-Epoxy-1,2-dihydrophenyl)acetyl-CoA + H2O + NADP+ (R09838, EC 1.14.13.149). Catalysed by ring-1,2-phenylacetyl-CoA epoxidase subunit PaaA: paaA (ERS451415_01648); ring-1,2-phenylacetyl-CoA epoxidase subunit PaaB: ERS451415_01649; ring-1,2-phenylacetyl-CoA epoxidase subunit PaaC: paaC (ERS451415_01650); ring-1,2-phenylacetyl-CoA epoxidase subunit PaaD: ERS451415_01651; ring-1,2-phenylacetyl-CoA epoxidase subunit PaaE: hmp_1 (ERS451415_01652).
(3) 2-(1,2-Epoxy-1,2-dihydrophenyl)acetyl-CoA <=> 2-Oxepin-2(3H)-ylideneacetyl-CoA (R09837, EC 5.3.3.18). Catalysed by 2-(1,2-epoxy-1,2-dihydrophenyl)acetyl-CoA isomerase: echA8_3 (ERS451415_00900), echA8_4 (ERS451415_01654), echA8_9 (ERS451415_03730), echA8_11 (ERS451415_04763), echA8_14 (ERS451415_04797).
(4) 2-Oxepin-2(3H)-ylideneacetyl-CoA <=> 3-Oxo-5,6-dehydrosuberyl-CoA semialdehyde. Reaction R09836. No gene is listed for this step.
(5) 3-Oxo-5,6-dehydrosuberyl-CoA semialdehyde <=> 3-Oxo-5,6-dehydrosuberyl-CoA. Reaction R09820. No gene is listed for this step.
(6) 3-Oxo-5,6-dehydrosuberyl-CoA <=> 5-Carboxy-2-pentenoyl-CoA. 3-Oxo-5,6-dehydrosuberyl-CoA + CoA <=> 5-Carboxy-2-pentenoyl-CoA + Acetyl-CoA (R09839, EC 2.3.1.223). Catalysed by 2-(1,2-epoxy-1,2-dihydrophenyl)acetyl-CoA isomerase: echA8_3, echA8_4, echA8_9, echA8_11, echA8_14.
(7) 5-Carboxy-2-pentenoyl-CoA <=> (3S)-3-Hydroxyadipyl-CoA. 5-Carboxy-2-pentenoyl-CoA + H2O <=> (3S)-3-Hydroxyadipyl-CoA (R06942, EC 4.2.1.17). Catalysed by enoyl-CoA hydratase: echA8_1; 3-hydroxyacyl-CoA dehydrogenase / enoyl-CoA hydratase / 3-hydroxybutyryl-CoA epimerase: fadJ_2.
(8) (3S)-3-Hydroxyadipyl-CoA <=> 3-Oxoadipyl-CoA. (3S)-3-Hydroxyadipyl-CoA + NAD+ <=> 3-Oxoadipyl-CoA + NADH + H+ (R06941, EC 1.1.1.157, 1.1.1.35). Catalysed by 3-hydroxybutyryl-CoA dehydrogenase: paaH_1 (ERS451415_00437), paaH_2 (ERS451415_02261), paaH_3 (ERS451415_04063), paaH_6 (ERS451415_05638); 3-hydroxyacyl-CoA dehydrogenase / enoyl-CoA hydratase / 3-hydroxybutyryl-CoA epimerase: fadJ_2.
(9) 3-Oxoadipyl-CoA <=> Succinyl-CoA. Succinyl-CoA + Acetyl-CoA <=> CoA + 3-Oxoadipyl-CoA (R00829, EC 2.3.1.16). Catalysed by acetyl-CoA acyltransferase: pcaF_1, pcaF_4.

NAD biosynthesis, tryptophan => quinolinate => NAD (module M00912, partly present):
(1) L-Tryptophan <=> L-Formylkynurenine. L-Tryptophan + Oxygen <=> L-Formylkynurenine (R00678, EC 1.13.11.11). Catalysed by tryptophan 2,3-dioxygenase: kynA (ERS451415_01660).
(2) L-Formylkynurenine <=> L-Kynurenine. L-Formylkynurenine + H2O <=> Formate + L-Kynurenine (R01959, EC 3.5.1.9). Catalysed by arylformamidase: aes_1 (ERS451415_00459), aes_2 (ERS451415_04167); arylformamidase: kynB (ERS451415_01661).
(3) L-Kynurenine <=> 3-Hydroxy-L-kynurenine. Reaction R01960. No gene is listed for this step.
(4) 3-Hydroxy-L-kynurenine <=> 3-Hydroxyanthranilate. 3-Hydroxy-L-kynurenine + H2O <=> 3-Hydroxyanthranilate + L-Alanine (R02668, EC 3.7.1.3). Catalysed by kynureninase: kynU (ERS451415_05091).
(5) 3-Hydroxyanthranilate <=> 2-Amino-3-carboxymuconate semialdehyde. 3-Hydroxyanthranilate + Oxygen <=> 2-Amino-3-carboxymuconate semialdehyde (R02665, EC 1.13.11.6). Catalysed by 3-hydroxyanthranilate 3,4-dioxygenase: ERS451415_05311.
(6) 2-Amino-3-carboxymuconate semialdehyde <=> Quinolinate. Quinolinate + H2O <=> 2-Amino-3-carboxymuconate semialdehyde (R04293). Non-enzymatic.
(7) Quinolinate <=> Nicotinate D-ribonucleotide. Reaction R03348 (nadC), as in step 3 of module M00115.
(8) Nicotinate D-ribonucleotide <=> Deamino-NAD+. Reaction R03005 (nadD), as in step 4 of module M00115.
(9) Deamino-NAD+ <=> NAD+. Reaction R00257 (nadE), as in step 5 of module M00115.

De novo pyrimidine biosynthesis, glutamine (+ PRPP) => UMP (module M00051, partly present):
(1) L-Glutamine <=> Carbamoyl phosphate. 2 ATP + L-Glutamine + HCO3- + H2O <=> 2 ADP + Orthophosphate + L-Glutamate + Carbamoyl phosphate (R00575, EC 6.3.5.5). Catalysed by carbamoyl-phosphate synthase large subunit: carB (ERS451415_04842); carbamoyl-phosphate synthase small subunit: carA (ERS451415_04843).
(2) Carbamoyl phosphate <=> N-Carbamoyl-L-aspartate. Carbamoyl phosphate + L-Aspartate <=> Orthophosphate + N-Carbamoyl-L-aspartate (R01397, EC 2.1.3.2). Catalysed by aspartate carbamoyltransferase catalytic subunit: pyrB_1 (ERS451415_00609), pyrB_2 (ERS451415_01738).
(3) N-Carbamoyl-L-aspartate <=> (S)-Dihydroorotate. (S)-Dihydroorotate + H2O <=> N-Carbamoyl-L-aspartate (R01993, EC 3.5.2.3). Catalysed by dihydroorotase: pyrC_1 (ERS451415_00610), pyrC_2 (ERS451415_00794).
(4) (S)-Dihydroorotate <=> Orotate. (S)-Dihydroorotate + Quinone <=> Orotate + Hydroquinone (R01868, EC 1.3.5.2). Catalysed by dihydroorotate dehydrogenase: pyrD (ERS451415_01041).
(5) Orotate + 5-Phospho-alpha-D-ribose 1-diphosphate <=> Orotidine 5'-phosphate. Orotidine 5'-phosphate + Diphosphate <=> Orotate + 5-Phospho-alpha-D-ribose 1-diphosphate (R01870, EC 2.4.2.10). Catalysed by orotate phosphoribosyltransferase: pyrE (ERS451415_05923).
(6) Orotidine 5'-phosphate <=> UMP. Orotidine 5'-phosphate <=> UMP + CO2 (R00965, EC 4.1.1.23). Catalysed by orotidine-5'-phosphate decarboxylase: ERS451415_05321.

Tryptophan metabolism, tryptophan => kynurenine => 2-aminomuconate (module M00038, partly present):
(1) L-Tryptophan <=> L-Formylkynurenine. Reaction R00678 (kynA), as in step 1 of module M00912.
(2) L-Formylkynurenine <=> L-Kynurenine. Reaction R01959 (aes_1, aes_2, kynB), as in step 2 of module M00912.
(3) L-Kynurenine <=> 3-Hydroxy-L-kynurenine. Reaction R01960. No gene is listed for this step.
(4) 3-Hydroxy-L-kynurenine <=> 3-Hydroxyanthranilate. Reaction R02668 (kynU), as in step 4 of module M00912.
(5) 3-Hydroxyanthranilate <=> 2-Amino-3-carboxymuconate semialdehyde. Reaction R02665 (ERS451415_05311), as in step 5 of module M00912.
(6) 2-Amino-3-carboxymuconate semialdehyde <=> 2-Aminomuconate semialdehyde. 2-Amino-3-carboxymuconate semialdehyde <=> 2-Aminomuconate semialdehyde + CO2 (R04323, EC 4.1.1.45). Catalysed by aminocarboxymuconate-semialdehyde decarboxylase: ERS451415_05312.
(7) 2-Aminomuconate semialdehyde <=> 2-Aminomuconate. 2-Aminomuconate semialdehyde + NAD+ + H2O <=> 2-Aminomuconate + H+ + NADH (R03889, EC 1.2.1.32). Catalysed by aminomuconate-semialdehyde/2-hydroxymuconate-6-semialdehyde dehydrogenase: amnC (ERS451415_05308).

Denitrification, nitrate => nitrogen (module M00529, partly present):
(1) Nitrate <=> Nitrite. Reaction R00798 (narG, narH, narI, napA, napB), as in step 1 of module M00530.
- Alternative to step 1: Nitrate <=> Nitrite. Reaction R03071 (napA), as in step 1 of module M00530.
(2) Nitrite <=> Nitric oxide. Nitric oxide + H2O + Ferricytochrome c <=> Nitrite + Ferrocytochrome c + H+ (R00783, EC 1.7.2.1). Catalysed by nitrite reductase (NO-forming): nirK (ERS451415_02178). Alternatively: Nitric oxide + H2O + Oxidized azurin <=> Nitrite + Reduced azurin + H+ (R00785, EC 1.7.2.1). Catalysed by nitrite reductase (NO-forming): nirK.
(3) Nitric oxide <=> Nitrous oxide. 2 Nitric oxide + 2 Ferrocytochrome c + 2 H+ <=> Nitrous oxide + 2 Ferricytochrome c + H2O (R00294, EC 1.7.2.5). Catalysed by nitric oxide reductase subunit B: norB_1 (ERS451415_02175).
(4) Nitrous oxide <=> Nitrogen. Nitrogen + 2 Ferricytochrome c + H2O <=> Nitrous oxide + 2 Ferrocytochrome c + 2 H+ (R02804, EC 1.7.2.4). Catalysed by nitrous-oxide reductase: nosZ (ERS451415_04442).

Thiamine biosynthesis, prokaryotes, AIR (+ DXP/tyrosine) => TMP/TPP (module M00127, partly present):
(1) Sulfur-carrier protein <=> Adenylyl-[sulfur-carrier protein]. Reaction R07459. No gene is listed for this step.
(2) Adenylyl-[sulfur-carrier protein] <=> Thiocarboxy-[sulfur-carrier protein]. Reaction R07461. No gene is listed for this step.
(3) New starting compound: L-Tyrosine <=> Iminoglycine. Reaction R10246. No gene is listed for this step.
(4) 1-Deoxy-D-xylulose 5-phosphate + Iminoglycine + Thiocarboxy-[sulfur-carrier protein] <=> 2-[(2R,5Z)-2-Carboxy-4-methylthiazol-5(2H)-ylidene]ethyl phosphate. 1-Deoxy-D-xylulose 5-phosphate + Iminoglycine + Thiocarboxy-[sulfur-carrier protein] <=> 2-[(2R,5Z)-2-Carboxy-4-methylthiazol-5(2H)-ylidene]ethyl phosphate + Sulfur-carrier protein + 2 H2O (R10247, EC 2.8.1.10). Catalysed by thiazole synthase: thiG (ERS451415_00506).
(5) 2-[(2R,5Z)-2-Carboxy-4-methylthiazol-5(2H)-ylidene]ethyl phosphate <=> 2-(2-Carboxy-4-methylthiazol-5-yl)ethyl phosphate. Reaction R09977. No gene is listed for this step.
(6) New starting compound: Aminoimidazole ribotide <=> 4-Amino-2-methyl-5-(phosphooxymethyl)pyrimidine. Aminoimidazole ribotide + S-Adenosyl-L-methionine <=> 4-Amino-2-methyl-5-(phosphooxymethyl)pyrimidine + 5'-Deoxyadenosine + L-Methionine + Formate + CO (R03472, EC 4.1.99.17). Catalysed by phosphomethylpyrimidine synthase: thiC (ERS451415_05833).
(7) 4-Amino-2-methyl-5-(phosphooxymethyl)pyrimidine <=> 4-Amino-5-hydroxymethyl-2-methylpyrimidine diphosphate. Reaction R04509 (thiD_1, thiD_2), as in step 3 of module M00899.
(8) 4-Amino-5-hydroxymethyl-2-methylpyrimidine diphosphate + 2-(2-Carboxy-4-methylthiazol-5-yl)ethyl phosphate <=> Thiamin monophosphate. 4-Amino-5-hydroxymethyl-2-methylpyrimidine diphosphate + 2-(2-Carboxy-4-methylthiazol-5-yl)ethyl phosphate <=> Thiamin monophosphate + Diphosphate + CO2 (R10712, EC 2.5.1.3). Catalysed by thiamine-phosphate pyrophosphorylase: thiE.
(9) Thiamin monophosphate <=> Thiamin diphosphate. ATP + Thiamin monophosphate <=> ADP + Thiamin diphosphate (R00617, EC 2.7.4.16). Catalysed by thiamine-monophosphate kinase: thiL (ERS451415_05324).

Pyridoxal phosphate biosynthesis, erythrose-4P => pyridoxal-P (module M00124, partly present):
(1) D-Erythrose 4-phosphate <=> 4-Phospho-D-erythronate. Reaction R01825. No gene is listed for this step.
(2) 4-Phospho-D-erythronate <=> 2-Oxo-3-hydroxy-4-phosphobutanoate. Reaction R04210. No gene is listed for this step.
(3) 2-Oxo-3-hydroxy-4-phosphobutanoate <=> O-Phospho-4-hydroxy-L-threonine. O-Phospho-4-hydroxy-L-threonine + 2-Oxoglutarate <=> 2-Oxo-3-hydroxy-4-phosphobutanoate + L-Glutamate (R05085, EC 2.6.1.52). Catalysed by phosphoserine aminotransferase: serC.
(4) O-Phospho-4-hydroxy-L-threonine <=> 2-Amino-3-oxo-4-phosphonooxybutyrate. O-Phospho-4-hydroxy-L-threonine + NAD+ <=> 2-Amino-3-oxo-4-phosphonooxybutyrate + NADH + H+ (R05681, EC 1.1.1.262). Catalysed by 4-hydroxythreonine-4-phosphate dehydrogenase: pdxA2_1 (ERS451415_01721), pdxA2_2 (ERS451415_02538), pdxA2_4 (ERS451415_04607).
(5) 2-Amino-3-oxo-4-phosphonooxybutyrate <=> 3-Amino-2-oxopropyl phosphate. 2-Amino-3-oxo-4-phosphonooxybutyrate <=> 3-Amino-2-oxopropyl phosphate + CO2 (R07406, EC 1.1.1.262). Catalysed by 4-hydroxythreonine-4-phosphate dehydrogenase: pdxA2_1, pdxA2_2, pdxA2_4.
(6) 3-Amino-2-oxopropyl phosphate <=> Pyridoxine phosphate. 3-Amino-2-oxopropyl phosphate + 1-Deoxy-D-xylulose 5-phosphate <=> Pyridoxine phosphate + Orthophosphate + 2 H2O (R05838, EC 2.6.99.2). Catalysed by pyridoxine 5-phosphate synthase: pdxJ (ERS451415_04636).
(7) Pyridoxine phosphate <=> Pyridoxal phosphate. Pyridoxine phosphate + Oxygen <=> Hydrogen peroxide + Pyridoxal phosphate (R00278, EC 1.4.3.5). Catalysed by pyridoxamine 5'-phosphate oxidase: pdxH (ERS451415_00937).

Trehalose biosynthesis, D-glucose-1P => trehalose (module M00565, partly present):
(1) D-Glucose 1-phosphate <=> ADP-glucose. Reaction R00948. No gene is listed for this step.
(2) ADP-glucose <=> Amylose. ADP-glucose + Amylose <=> ADP + Amylose (R02421, EC 2.4.1.21). Catalysed by starch synthase: glgA_1 (ERS451415_04235).
(3) Amylose <=> Starch (R02110, EC 2.4.1.18). Catalysed by 1,4-alpha-glucan branching enzyme: glgB (ERS451415_04238).
(4) Starch <=> Maltodextrin. Starch + n H2O <=> (n+1) Maltodextrin (R11261, EC 3.2.1.68). Catalysed by isoamylase: glgX (ERS451415_04239).
(5) Maltodextrin <=> 1-alpha-D-[(1->4)-alpha-D-Glucosyl](n-1)-alpha-D-glucopyranoside (R01824, EC 5.4.99.15). Catalysed by (1->4)-alpha-D-glucan 1-alpha-D-glucosylmutase: treY (ERS451415_04242).
(6) 1-alpha-D-[(1->4)-alpha-D-Glucosyl](n-1)-alpha-D-glucopyranoside <=> alpha,alpha-Trehalose. 1-alpha-D-[(1->4)-alpha-D-Glucosyl](n-1)-alpha-D-glucopyranoside + H2O <=> alpha,alpha-Trehalose + Maltodextrin (R11256, EC 3.2.1.141). Catalysed by maltooligosyltrehalose trehalohydrolase: treZ (ERS451415_04240).

Pyrimidine deoxyribonucleotide biosynthesis, UDP => dTTP (module M00938, partly present):
(1) UDP <=> dUDP. Reaction R02018 (nrdA, nrdB), as in step 7 of module M00053.
(2) dUDP <=> dUTP. Reaction R02331 (ndk), as in step 8 of module M00053.
(3) dUTP <=> dUMP. Reaction R02100. No gene is listed for this step.
(4) dUMP <=> dTMP. dUMP + 5,10-Methylenetetrahydrofolate <=> Dihydrofolate + dTMP (R02101, EC 2.1.1.45). Catalysed by thymidylate synthase: thyA (ERS451415_05404).
(5) dTMP <=> dTDP. ATP + dTMP <=> ADP + dTDP (R02094, EC 2.7.4.9). Catalysed by dTMP kinase: tmk (ERS451415_02515).
(6) dTDP <=> dTTP. ATP + dTDP <=> ADP + dTTP (R02093, EC 2.7.4.6). Catalysed by nucleoside-diphosphate kinase: ndk.

Glucuronate degradation, glucuronate => pyruvate + glyceraldehyde-3P (module M00061, partly present):
(1) D-Glucuronate <=> D-Fructuronate. Reaction R01482. No gene is listed for this step.
(2) D-Fructuronate <=> D-Mannonate. D-Mannonate + NAD+ <=> D-Fructuronate + NADH + H+ (R02454, EC 1.1.1.57). Catalysed by fructuronate reductase: por_1 (ERS451415_00518), por_2 (ERS451415_05318).
(3) D-Mannonate <=> 2-Dehydro-3-deoxy-D-gluconate. D-Mannonate <=> 2-Dehydro-3-deoxy-D-gluconate + H2O (R05606, EC 4.2.1.8). Catalysed by mannonate dehydratase: rspA (ERS451415_00517).
(4) 2-Dehydro-3-deoxy-D-gluconate <=> 2-Dehydro-3-deoxy-6-phospho-D-gluconate. ATP + 2-Dehydro-3-deoxy-D-gluconate <=> ADP + 2-Dehydro-3-deoxy-6-phospho-D-gluconate (R01541, EC 2.7.1.45). Catalysed by 2-dehydro-3-deoxygluconokinase: iolC (ERS451415_00964).
(5) 2-Dehydro-3-deoxy-6-phospho-D-gluconate <=> Pyruvate + D-Glyceraldehyde 3-phosphate. 2-Dehydro-3-deoxy-6-phospho-D-gluconate <=> D-Glyceraldehyde 3-phosphate + Pyruvate (R05605, EC 4.1.2.14). Catalysed by 2-dehydro-3-deoxyphosphogluconate aldolase / (4S)-4-hydroxy-2-oxoglutarate aldolase: dgoA_1 (ERS451415_00963).

Homoprotocatechuate degradation, homoprotocatechuate => 2-oxohept-3-enedioate (module M00533, partly present):
(1) 3,4-Dihydroxyphenylacetate <=> 2-Hydroxy-5-carboxymethylmuconate semialdehyde. 3,4-Dihydroxyphenylacetate + Oxygen <=> 2-Hydroxy-5-carboxymethylmuconate semialdehyde (R03303, EC 1.13.11.15). Catalysed by 3,4-dihydroxyphenylacetate 2,3-dioxygenase: hpcB (ERS451415_03954).
(2) 2-Hydroxy-5-carboxymethylmuconate semialdehyde <=> 5-Carboxymethyl-2-hydroxymuconate. 2-Hydroxy-5-carboxymethylmuconate semialdehyde + NAD+ + H2O <=> 5-Carboxymethyl-2-hydroxymuconate + NADH + H+ (R04418, EC 1.2.1.60). Catalysed by 5-carboxymethyl-2-hydroxymuconic-semialdehyde dehydrogenase: betB (ERS451415_03955).
(3) 5-Carboxymethyl-2-hydroxymuconate <=> 5-Carboxy-2-oxohept-3-enedioate. Reaction R04379. No gene is listed for this step.
(4) 5-Carboxy-2-oxohept-3-enedioate <=> 2-Hydroxyhepta-2,4-dienedioate. 5-Carboxy-2-oxohept-3-enedioate <=> 2-Hydroxyhepta-2,4-dienedioate + CO2 (R04380, EC 4.1.1.68). Catalysed by 5-oxopent-3-ene-1,2,5-tricarboxylate decarboxylase / 2-hydroxyhepta-2,4-diene-1,7-dioate isomerase: hpcE_1 (ERS451415_03956), hpcE_2 (ERS451415_03957).
(5) 2-Hydroxyhepta-2,4-dienedioate <=> 2-Oxohept-3-enedioate. 2-Oxohept-3-enedioate <=> 2-Hydroxyhepta-2,4-dienedioate (R04134, EC 5.3.3.-). Catalysed by 5-oxopent-3-ene-1,2,5-tricarboxylate decarboxylase / 2-hydroxyhepta-2,4-diene-1,7-dioate isomerase: hpcE_1, hpcE_2.

Adenine ribonucleotide degradation, AMP => Urate (module M00958, partly present):
(1) AMP <=> IMP. Reaction R00181. No gene is listed for this step.
(2) IMP <=> Inosine. IMP + H2O <=> Inosine + Orthophosphate (R01126, EC 3.1.3.5). Catalysed by 5'-nucleotidase: ERS451415_05613; 5'/3'-nucleotidase: surE (ERS451415_02622); 5'-nucleotidase / UDP-sugar diphosphatase: ERS451415_00287.
(3) From the substrate of step 1: AMP <=> Adenosine. AMP + H2O <=> Adenosine + Orthophosphate (R00183, EC 3.1.3.5). Catalysed by 5'-nucleotidase: ERS451415_05613; 5'/3'-nucleotidase: surE; 5'-nucleotidase / UDP-sugar diphosphatase: ERS451415_00287.
(4) Adenosine <=> Inosine. Adenosine + H2O <=> Inosine + Ammonia (R01560, EC 3.5.4.4). Catalysed by purine-nucleoside/S-methyl-5'-thioadenosine phosphorylase / adenosine deaminase: yfiH (ERS451415_01561).
(5) Inosine <=> Hypoxanthine. Inosine + Orthophosphate <=> Hypoxanthine + alpha-D-Ribose 1-phosphate (R01863, EC 2.4.2.1). Catalysed by purine-nucleoside/S-methyl-5'-thioadenosine phosphorylase / adenosine deaminase: yfiH.
(6) Hypoxanthine <=> Xanthine. Reaction R01768 or R01769. No gene is listed for this step.
(7) Xanthine <=> Urate. Reaction R02103 or R02107. No gene is listed for this step.

UDP-ManNAc3NAcA biosynthesis, UDP-GlcNAc => UDP-ManNAc3NAcA (module M01035, partly present):
(1) UDP-N-acetyl-alpha-D-glucosamine <=> UDP-N-acetyl-2-amino-2-deoxy-D-glucuronate. Reaction R00421 (algD, tuaD_2), as in step 1 of module M01036.
(2) UDP-N-acetyl-2-amino-2-deoxy-D-glucuronate <=> UDP-2-acetamido-2-deoxy-alpha-D-ribo-hex-3-uluronate. UDP-N-acetyl-2-amino-2-deoxy-D-glucuronate + NAD+ <=> UDP-2-acetamido-2-deoxy-alpha-D-ribo-hex-3-uluronate + NADH + H+ (R10140, EC 1.1.1.335). Catalysed by UDP-N-acetyl-2-amino-2-deoxyglucuronate dehydrogenase: gfo (ERS451415_06023).
(3) UDP-2-acetamido-2-deoxy-alpha-D-ribo-hex-3-uluronate <=> UDP-2-acetamido-3-amino-2,3-dideoxy-alpha-D-glucuronate. UDP-2-acetamido-2-deoxy-alpha-D-ribo-hex-3-uluronate + L-Glutamate <=> UDP-2-acetamido-3-amino-2,3-dideoxy-alpha-D-glucuronate + 2-Oxoglutarate (R10141, EC 2.6.1.98). Catalysed by UDP-2-acetamido-2-deoxy-ribo-hexuluronate aminotransferase: arnB_1 (ERS451415_06025).
(4) UDP-2-acetamido-3-amino-2,3-dideoxy-alpha-D-glucuronate <=> UDP-2,3-diacetamido-2,3-dideoxy-alpha-D-glucuronate. Acetyl-CoA + UDP-2-acetamido-3-amino-2,3-dideoxy-alpha-D-glucuronate <=> CoA + UDP-2,3-diacetamido-2,3-dideoxy-alpha-D-glucuronate (R10100, EC 2.3.1.201). Catalysed by UDP-2-acetamido-3-amino-2,3-dideoxy-glucuronate N-acetyltransferase: dapH (ERS451415_06024).
(5) UDP-2,3-diacetamido-2,3-dideoxy-alpha-D-glucuronate <=> UDP-2,3-diacetamido-2,3-dideoxy-alpha-D-mannuronate. Reaction R09600. No gene is listed for this step.

GABA (gamma-Aminobutyrate) shunt (module M00027, partly present):
(1) L-Glutamate <=> 4-Aminobutanoate. Reaction R00261. No gene is listed for this step.
(2) 4-Aminobutanoate <=> Succinate semialdehyde. 4-Aminobutanoate + 2-Oxoglutarate <=> Succinate semialdehyde + L-Glutamate (R01648, EC 2.6.1.19). Catalysed by 4-aminobutyrate aminotransferase: puuE (ERS451415_04345).
